One subsystem of Mycobacterium tuberculosis-GEM_v2.0 (guisantagui/thesisRepo), a genome-scale metabolic model of Mycobacterium tuberculosis: 6 reactions and 3 genes.

reaction | equation | compartment | EC | gene rule | PMID
RXN-12540 | H+ + Hydrogen peroxide + Fe2+ mitochondria → H2O + Iron (Fe3+) + Hydroxide ion HO | cytoplasm | - | - | -
RXN-12960 | ATP C10H12N5O13P3 + Maltose C12H22O11 ⇌ H+ + ADP C10H12N5O10P2 + Alpha-maltose 1-phosphate | cytoplasm | - | mak [Rv0127] | -
Halima-5(6),13-dien-15-yl-diphosphate lyase (cyclizing) | Geranylgeranyl diphosphate C20H33O7P2 → Tuberculosinyl diphosphate | cytoplasm | - | Rv3377c | -
Tuberculosinyl diphosphate diphosphohydrolase (tuberculosinol forming) | H2O + Tuberculosinyl diphosphate → Diphosphate + Tuberculosinol | cytoplasm | - | Rv3378c | -
Tuberculosinyl diphosphate diphosphohydrolase (isotuberculosinol forming) | H2O + Tuberculosinyl diphosphate → Diphosphate + (13S)-edaxadiene | cytoplasm | - | Rv3378c | -
RXN-14039 | H2O + Tuberculosinyl diphosphate → Diphosphate + (13R)-edaxadiene | cytoplasm | - | Rv3378c | -

Genes: mak, Rv3377c, Rv3378c

Subsystem: Others